Alanine, aspartate and glutamate metabolism in Nocardia farcinica
Subsystem of KBase model GCF_001182745.1, a genome-scale metabolic model of Nocardia farcinica. It holds 14 reactions and 22 genes.
The model file names no subsystems; reactions are grouped by the subsystem or pathway that their identifiers have in BiGG, VMH, KEGG or MetaCyc, so a group may be only a fragment of its pathway.

1. L-Aspartic acid:oxygen oxidoreductase (deaminating), EC 1.4.3.16, 1.4.3.2
   H2O + O2 + L-Aspartate -> NH3 + H2O2 + Oxaloacetate  (cytosol)
   Genes: AMO33_RS11110
   KEGG R00357

2. L-Aspartate:2-oxoglutarate aminotransferase, EC 2.6.1.1
   2-Oxoglutarate + L-Aspartate <-> L-Glutamate + Oxaloacetate  (cytosol)
   Genes: AMO33_RS10160 and AMO33_RS05155 and AMO33_RS09695
   KEGG R00355

3. L-glutamine:D-fructose-6-phosphate isomerase (deaminating), EC 2.6.1.16
   L-Glutamine + D-fructose-6-phosphate <-> L-Glutamate + D-Glucosamine phosphate  (cytosol)
   Genes: AMO33_RS15860
   KEGG R00768

4. (S)-1-pyrroline-5-carboxylate:NAD+ oxidoreductase, EC 1.5.1.12
   2 H2O + NAD + 1-Pyrroline-5-carboxylate <-> NADH + L-Glutamate + H+  (cytosol)
   Genes: AMO33_RS25145
   KEGG R00707

5. L-Glutamate:NAD+ oxidoreductase (deaminating), EC 1.4.1.2, 1.4.1.3, 1.4.1.4
   H2O + NAD + L-Glutamate <-> NADH + NH3 + 2-Oxoglutarate + H+  (cytosol)
   Genes: AMO33_RS13770 and AMO33_RS14125
   KEGG R00243

6. 4-Aminobutanoate:2-oxoglutarate aminotransferase, EC 2.6.1.19
   2-Oxoglutarate + GABA <-> L-Glutamate + 4-Oxobutanoate  (cytosol)
   Genes: AMO33_RS01590
   KEGG R01648

7. L-Glutamate:ammonia ligase (ADP-forming), EC 6.3.1.2
   ATP + NH3 + L-Glutamate -> ADP + Phosphate + L-Glutamine + H+  (cytosol)
   Genes: AMO33_RS12195 and AMO33_RS09740 and AMO33_RS12085
   KEGG R00253

8. L-aspartate:L-glutamine amido-ligase (AMP-forming), EC 6.3.5.4
   H2O + ATP + L-Aspartate + L-Glutamine -> PPi + AMP + L-Glutamate + 2 H+ + L-Asparagine  (cytosol)
   Genes: AMO33_RS17940 and AMO33_RS05845
   KEGG R00578

9. L-Glutamate:NADP+ oxidoreductase (deaminating), EC 1.4.1.3, 1.4.1.4
   H2O + NADP + L-Glutamate <-> NADPH + NH3 + 2-Oxoglutarate + H+  (cytosol)
   Genes: AMO33_RS25940
   KEGG R00248

10. L-Glutamate:NADP+ oxidoreductase (transaminating), EC 1.4.1.13
   NADP + 2 L-Glutamate <-> NADPH + 2-Oxoglutarate + L-Glutamine + H+  (cytosol)
   Genes: AMO33_RS20155 and AMO33_RS20150 and AMO33_RS09755
   KEGG R00114

11. L-glutamate 1-carboxy-lyase (4-aminobutanoate-forming), EC 4.1.1.15
   L-Glutamate + H+ -> CO2 + GABA  (cytosol)
   Genes: AMO33_RS02435
   KEGG R00261

12. L-Alanine:NAD+ oxidoreductase (deaminating), EC 1.4.1.1
   H2O + NAD + L-Alanine <-> NADH + NH3 + Pyruvate + H+  (cytosol)
   Genes: AMO33_RS12390
   KEGG R00396

13. L-Citrulline:L-aspartate ligase (AMP-forming), EC 6.3.4.5
   ATP + L-Aspartate + Citrulline <-> PPi + AMP + 2 H+ + L-Argininosuccinate  (cytosol)
   Genes: AMO33_RS10485
   KEGG R01954

14. 2-(Nomega-L-arginino)succinate arginine-lyase (fumarate-forming), EC 4.3.2.1
   L-Argininosuccinate <-> L-Arginine + Fumarate  (cytosol)
   Genes: AMO33_RS10480
   KEGG R01086

Genes: AMO33_RS11110, AMO33_RS17940, AMO33_RS05845, AMO33_RS10480, AMO33_RS15860, AMO33_RS25145, AMO33_RS13770, AMO33_RS14125, AMO33_RS01590, AMO33_RS12195, AMO33_RS09740, AMO33_RS12085, AMO33_RS25940, AMO33_RS12390, AMO33_RS10160, AMO33_RS05155, AMO33_RS09695, AMO33_RS02435, AMO33_RS10485, AMO33_RS20155, AMO33_RS20150, AMO33_RS09755